One subsystem of 359786.13 (emmamglass/PATHGENN), a genome-scale metabolic model of Staphylococcus aureus subsp. aureus JH9: 10 reactions and 15 genes.
The model file names no subsystems; reactions are grouped by the subsystem or pathway that their identifiers have in BiGG, VMH, KEGG or MetaCyc, so a group may be only a fragment of its pathway.
Gene identifiers with a prefix, such as skl:C7J89_03665, appear to be sequence matches in KEGG and can belong to other species.

1. 5-amino-6-(5-phosphoribitylamino)uracil phosphatase, EC 3.1.3.-, 3.1.3.104
   5-Amino-6--5-phosphoribitylaminouracil + H2O → 4--1-D-Ribitylamino-5-aminouracil + Phosphate  (cytosol)
   Genes: skl:C7J89_03665 or lyg:C1N55_05065 or pswu:SY83_20725 or blh:BaLi_c38460 or erm:EYR00_04730 or sau:SA0832 or phc:BBI08_12110

2. 5-amino-6-(D-ribitylamino)uracil butanedionetransferase, EC 2.5.1.78
   3-4-dihydroxy-2-butanone4-phosphate + 4--1-D-Ribitylamino-5-aminouracil → 2 H2O + Phosphate + H+ + 6-7-Dimethyl-8--1-D-ribityllumazine  (cytosol)
   Genes: sau:SA1586

3. 6,7-Dimethyl-8-(1-D-ribityl)lumazine:6,7-dimethyl-8-(1-D-ribityl), EC 2.5.1.9
   2 6-7-Dimethyl-8--1-D-ribityllumazine + H+ → Riboflavin + 4--1-D-Ribitylamino-5-aminouracil  (cytosol)
   Genes: sau:SA1588

4. ATP:riboflavin 5'-phosphotransferase, EC 2.7.1.26
   ATP + Riboflavin ⇌ ADP + FMN  (cytosol)
   Genes: sbr:SY1_23010 or clo:HMPREF0868_0253 or sah:SaurJH1_1358

5. ATP:FMN adenylyltransferase, EC 2.7.7.2
   ATP + FMN → PPi + FAD  (cytosol)
   Genes: sbr:SY1_23010 or clo:HMPREF0868_0253 or sah:SaurJH1_1358

6. Fmn Hydrolase, EC 3.1.3.-, 3.1.3.102, 3.1.3.2
   H2O + FMN → Phosphate + H+ + Riboflavin  (cytosol)
   Genes: mmk:MU9_1547 or skl:C7J89_03665 or erm:EYR00_04730

7. 3,4-Dihydroxy-2-butanone 4-phosphate synthase, EC 4.1.99.12
   D-Ribulose5-phosphate → Formate + H+ + 3-4-dihydroxy-2-butanone4-phosphate  (cytosol)
   Genes: sau:SA1587

8. GTP 7,8-8,9-dihydrolase (diphosphate-forming), EC 3.5.4.25
   3 H2O + GTP → 2,5-Diamino-6-(5'-phosphoribosylamino)-4-pyrimidineone + PPi + Formate + 3 H+  (cytosol)
   Genes: sau:SA1587

9. 2,5-Diamino-6-hydroxy-4-(5-phosphoribosylamino)-pyrimidine 2-aminohydrolase, EC 3.5.4.26
   H2O + H+ + 2,5-Diamino-6-(5'-phosphoribosylamino)-4-pyrimidineone → 5-Amino-6--5-phosphoribosylaminouracil + NH3  (cytosol)
   Genes: sau:SA1589

10. 5-Amino-6-(5-Phosphoribitylamino)Uracil:Nadp+ 1'-Oxidoreductase, EC 1.1.1.193
   NADP + 5-Amino-6--5-phosphoribitylaminouracil ⇌ NADPH + H+ + 5-Amino-6--5-phosphoribosylaminouracil  (cytosol)
   Genes: sau:SA1589

Genes: sbr:SY1_23010, clo:HMPREF0868_0253, sah:SaurJH1_1358, mmk:MU9_1547, skl:C7J89_03665, erm:EYR00_04730, lyg:C1N55_05065, pswu:SY83_20725, blh:BaLi_c38460, sau:SA0832, phc:BBI08_12110, sau:SA1588, sau:SA1586, sau:SA1587, sau:SA1589

Subsystem: Riboflavin metabolism